56957.0 (lanl/friendlyNets): Reactions with no subsystem (part 2 of 2)
Organism: Thermus oshimai
206 reactions and 192 genes.

- ATP + Phosphate <-> ADP + PPi in the cytosol. polyphosphate kinase (EC 2.7.4.1), encoded by AFV77367.1.
- N-Acetyl-D-glucosamine(anhydrous)N-Acetylmuramyl-tripeptide + H2O <-> L-alanine-D-glutamate-meso-2,6-diaminoheptanedioate + N-Acetyl-D-glucosamine(anhydrous)N-Acetylmuramic acid in the cytosol. N-Acetyl-D-glucosamine(anhydrous)N-Acetylmuramyl-tripeptide amidase, encoded by AFV75521.1 or AFV75970.1.
- 1,6-anhydrous-N-Acetylmuramyl-tripeptide + H2O <-> 1,6-anhydrous-N-Acetylmuramate + L-alanine-D-glutamate-meso-2,6-diaminoheptanedioate in the cytosol. anhydrous-N-Acetylmuramyl-tripeptide amidase, encoded by AFV75521.1 or AFV75970.1.
- 1,6-anhydrous-N-Acetylmuramyl-tetrapeptide + H2O <-> L-alanine-D-glutamate-meso-2,6-diaminoheptanedioate-D-alanine + 1,6-anhydrous-N-Acetylmuramate in the cytosol. anhydrous-N-Acetylmuramyl-tetrapeptide amidase, encoded by AFV75521.1 or AFV75970.1.
- N-Acetyl-D-glucosamine(anhydrous)N-Acetylmuramyl-tetrapeptide + H2O <-> L-alanine-D-glutamate-meso-2,6-diaminoheptanedioate-D-alanine + N-Acetyl-D-glucosamine(anhydrous)N-Acetylmuramic acid in the cytosol. N-Acetyl-D-glucosamine(anhydrous)N-Acetylmuramyl-tetrapeptide amidase, encoded by AFV75521.1 or AFV75970.1.
- 1,2-Diisohexadecanoyl-sn-glycerol + ATP -> ADP + 1,2-diisohexadecanoyl-sn-glycerol 3-phosphate in the cytosol. isohexadecanoyl-Diacylglycerol kinase (EC 2.7.1.107), encoded by AFV76196.1.
- 1,2-diisohexadecanoyl-sn-glycerol 3-phosphate + CTP -> CDP-1,2-diisohexadecanoylglycerol + PPi + H+ in the cytosol. isohexadecanoyl-phosphatidate cytidylyltransferase (EC 2.7.7.41), encoded by AFV76367.1.
- 2 Citrate [extracellular space] + fe3 [extracellular space] + H2O [cytosol] + ATP [cytosol] -> 2 Citrate [cytosol] + fe3 [cytosol] + ADP [cytosol] + Phosphate [cytosol] + H+ [cytosol]. iron (III) dicitrate transport via ABC system, encoded by AFV76134.1.
- 1,2-Diacyl-sn-glycerol dioctadecanoyl + ATP -> ADP + 1,2-dioctadecanoyl-sn-glycerol 3-phosphate in the cytosol. diacylglycerol kinase (n-C18:0) (EC 2.7.1.107), encoded by AFV76196.1.
- 1,2-dioctadecanoyl-sn-glycerol 3-phosphate + CTP -> CDP-1,2-dioctadecanoylglycerol + PPi + H+ in the cytosol. CDP-diacylglycerol synthetase (n-C18:0) (EC 2.7.7.41), encoded by AFV76367.1.
- ATP + CoA + hexadecenoate -> Hexadecenoyl-CoA + PPi + AMP in the cytosol. fatty-acid--CoA ligase (hexadecenoate), peroxisomal, encoded by AFV76791.1 or AFV76396.1 or AFV76695.1 or AFV76808.1 or AFV76564.1 or AFV76420.1.
- 1-Deoxy-D-xylulose + ATP -> ADP + H+ + 1-deoxy-D-xylulose5-phosphate in the cytosol. 1-Deoxy-D-xylulose kinase (EC 2.7.1.-), encoded by AFV76331.1.
- H2O + 1,3-Bisphospho-D-glycerate -> Phosphate + H+ + 3-Phosphoglycerate in the cytosol. 3-Phospho-D-glyceroyl phosphate phosphohydrolase (EC 3.6.1.7), encoded by AFV75854.1.
- Octadecenoyl-ACP + 1-octadec-11-enoyl-sn-glycerol 3-phosphate + H+ -> ACP + 1,2-dioctadec-11-enoyl-sn-glycerol 3-phosphate in the cytosol. 1-octadec-7-enoyl-sn-glycerol 3-phosphate O-acyltransferase (n-C18:1) (EC 2.3.1.51), encoded by AFV75561.1.
- 1,2-Diisoheptadecanoyl-sn-glycerol + ATP <-> 1,2-diisoheptadecanoyl-sn-glycerol 3-phosphate + ADP in the cytosol. isoheptadecanoyl-Diacylglycerol kinase (EC 2.7.1.107), encoded by AFV76196.1.
- CTP + 1,2-diisoheptadecanoyl-sn-glycerol 3-phosphate -> CDP-1,2-diisoheptadecanoylglycerol + PPi + H+ in the cytosol. isoheptadecanoyl-phosphatidate cytidylyltransferase (EC 2.7.7.41), encoded by AFV76367.1.
- R-3-Hydroxyoctadecanoyl-acyl-carrierprotein- <-> trans-octadec-2-enoyl-[acyl-carrier protein] + H2O in the cytosol. 3-hydroxyacyl-[acyl-carrier-protein] dehydratase (n-C18:0) (EC 4.2.1.61), encoded by AFV75265.1.
- NADH + H+ + trans-octadec-2-enoyl-[acyl-carrier protein] <-> Octadecanoyl-ACP + NAD in the cytosol. enoyl-[acyl-carrier-protein] reductase (NADH) (n-C18:0) (EC 1.3.1.9), encoded by AFV75288.1.
- H2O + Maltohexaose <-> D-Glucose + Maltopentaose in the cytosol. Maltodextrin glucosidase (maltohexaose), encoded by AFV75396.1 or AFV76842.1.
- Maltopentaose + H2O <-> Maltotetraose + D-Glucose in the cytosol. Maltodextrin glucosidase (maltopentaose), encoded by AFV75396.1 or AFV76842.1.
- D-Glucose <-> D-Fructose in the cytosol. D-glucose aldose-ketose-isomerase (EC 5.3.1.5), encoded by AFV76332.1.
- D-Fructose + ATP -> ADP + H+ + D-fructose-6-phosphate in the cytosol. ATP:D-fructose 6-phosphotransferase (EC 2.7.1.1, 2.7.1.4), encoded by AFV76868.1.
- D-mannose-6-phosphate <-> D-fructose-6-phosphate in the cytosol. D-mannose-6-phosphate aldose-ketose-isomerase (EC 5.3.1.8), encoded by AFV75564.1.
- D-glucose-6-phosphate <-> D-fructose-6-phosphate in the cytosol. D-glucose-6-phosphate aldose-ketose-isomerase (EC 5.3.1.9), encoded by AFV75120.1.
- Maltose + Maltohexaose <-> Maltoheptaose + D-Glucose in the cytosol. Amylomaltase (maltohexaose) (EC 2.4.1.25), encoded by AFV76320.1.
- Phosphate + Maltopentaose <-> Glucose-1-phosphate + Maltotetraose in the cytosol. Maltodextrin phosphorylase (maltopentaose), encoded by AFV76231.1.
- Phosphate + Glycogen <-> Glucose-1-phosphate + glycogen(n-1) in the cytosol. 1,4-alpha-glucan-branching enzyme, encoded by AFV76231.1.
- Phosphate + Maltohexaose <-> Glucose-1-phosphate + Maltopentaose in the cytosol. Maltodextrin phosphorylase (maltohexaose), encoded by AFV76231.1.
- glycogen(n-1) + ADPglucose <-> Glycogen + ADP in the cytosol. glycogen synthase (ADPGlc) (EC 2.4.1.21), encoded by AFV76894.1.
- 10-methyl-3-hydroxy-dodecanoyl-ACP <-> 10-methyl-trans-dodec-2-enoyl-ACP + H2O in the cytosol. 10-methyl-3-hydroxy-dodecanoyl-ACP hydro-lyase (EC 4.2.1.0), encoded by AFV75265.1.
- NADH + H+ + 10-methyl-trans-dodec-2-enoyl-ACP -> 10-methyl-dodecanoyl-ACP + NAD in the cytosol. 10-methyl-trans-dodec-2-enoyl-ACP:NAD+ oxidoreductase (A-specific) (EC 1.3.1.0), encoded by AFV75288.1.
- hexadecanoyl-acp + Malonyl-acyl-carrierprotein- -> CO2 + ACP + 3-Oxooctodecanoyl-ACP in the cytosol. 3-Oxooctodecanoyl-ACP:malonyl-[acyl-carrier-protein] C-acyltransferase (decarboxylating) (EC 2.3.1.0), encoded by AFV75731.1.
- 3-Oxooctodecanoyl-ACP + NADPH + H+ <-> 3-Hydroxyoctodecanoyl-ACP + NADP in the cytosol. 3-Hydroxyoctodecanoyl-ACP:NADP+ oxidoreductase (EC 1.1.1.0), encoded by AFV75733.1.
- 3-Hydroxyoctodecanoyl-ACP <-> trans-Octodec-2-enoyl-ACP + H2O in the cytosol. trans-Octodec-2-enoyl-ACP hydro-lyase (EC 4.2.1.0), encoded by AFV75265.1.
- Isopentadecanoyllipoteichoic acid (n=24), linked, unsubstituted + 24 UDP-N-acetylglucosamine <-> Isopentadecanoyllipoteichoic acid (n=24), linked, N-acetyl-D-glucosamine + 24 UDP in the cytosol. isopentadecanoyl-lipoteichoic acid synthesis (n=24), linked, N-acetylglucosamine substituted (EC 2.7.8.-), encoded by AFV75595.1.
- 1,2-Dianteisopentadecanoyl-sn-glycerol + ATP <-> ADP + 1,2-dianteisopentadecanoyl-sn-glycerol 3-phosphate in the cytosol. anteisopentadecanoyl-Diacylglycerol kinase (EC 2.7.1.107), encoded by AFV76196.1.
- 1,2-dianteisopentadecanoyl-sn-glycerol 3-phosphate + CTP -> CDP-1,2-dianteisopentadecanoylglycerol + PPi + H+ in the cytosol. anteisopentadecanoyl-phosphatidate cytidylyltransferase (EC 2.7.7.41), encoded by AFV76367.1.
- fa1 + ATP + CoA -> fa1coa + PPi + AMP in the cytosol. FACOAL140(ISO) (EC 6.2.1.3), encoded by AFV76791.1 or AFV76396.1 or AFV76695.1 or AFV76808.1 or AFV76564.1 or AFV76420.1.
- 9-methyl-trans-dec-2-enoyl-ACP + NADH + H+ -> 9-methyl-decanoyl-ACP + NAD in the cytosol. 9-methyl-trans-dec-2-enoyl-ACP:NAD+ oxidoreductase (A-specific) (EC 1.3.1.0), encoded by AFV75288.1.
- Isopentenyldiphosphate + pendp -> PPi + H+ + all-trans-Hexaprenyl diphosphate in the cytosol. PPTT (EC 2.5.1.-, 2.5.1.33), encoded by AFV75390.1.
- all-trans-Hexaprenyl diphosphate + Isopentenyldiphosphate -> all-trans-Heptaprenyl diphosphate + PPi + H+ in the cytosol. trans-hexaprenyltranstransferase (EC 2.5.1.-, 2.5.1.30), encoded by AFV75390.1.
- 4-methyl-trans-pent-2-enoyl-ACP + NADH + H+ -> 4-methyl-pentanoyl-ACP + NAD in the cytosol. 4-methyl-trans-pent-2-enoyl-ACP:NAD+ oxidoreductase (A-specific) (EC 1.3.1.0), encoded by AFV75288.1.
- 12-methyl-trans-tridec-2-enoyl-ACP + NADH + H+ -> 12-methyl-tridecanoyl-ACP + NAD in the cytosol. 12-methyl-trans-tridec-2-enoyl-ACP:NAD+ oxidoreductase (A-specific) (EC 1.3.1.0), encoded by AFV75288.1.
- 4a-Hydroxytetrahydrobiopterin <-> Dihydrobiopterin + H2O in the cytosol. 4a-hydroxytetrahydrobiopterin hydro-lyase (EC 4.2.1.96), encoded by AFV77023.1.
- fa11 + ATP + CoA -> fa11coa + PPi + AMP in the cytosol. FACOAL170(ISO) (EC 6.2.1.3), encoded by AFV76791.1 or AFV76396.1 or AFV76695.1 or AFV76808.1 or AFV76564.1 or AFV76420.1.
- 4-methyl-3-hydroxy-hexanoyl-ACP <-> 4-methyl-trans-hex-2-enoyl-ACP + H2O in the cytosol. 4-methyl-3-hydroxy-hexanoyl-ACP hydro-lyase (EC 4.2.1.0), encoded by AFV75265.1.
- NADH + H+ + 4-methyl-trans-hex-2-enoyl-ACP -> 4-methyl-hexanoyl-ACP + NAD in the cytosol. 4-methyl-trans-hex-2-enoyl-ACP:NAD+ oxidoreductase (A-specific) (EC 1.3.1.0), encoded by AFV75288.1.
- Stearoyllipoteichoic acid (n=24), linked, unsubstituted + 24 UDP-N-acetylglucosamine <-> Stearoyllipoteichoic acid (n=24), linked, N-acetyl-D-glucosamine + 24 UDP in the cytosol. stearoyl-lipoteichoic acid synthesis (n=24), linked, N-acetylglucosamine substituted (EC 2.7.8.-), encoded by AFV75595.1.
- fa3 + ATP + CoA -> fa3coa + PPi + AMP in the cytosol. FACOAL150(ISO) (EC 6.2.1.3), encoded by AFV76791.1 or AFV76396.1 or AFV76695.1 or AFV76808.1 or AFV76564.1 or AFV76420.1.
- NAD + Dihydrolipoamide <-> NADH + H+ + Lipoamide in the cytosol. Dihydrolipoamide:NAD+ oxidoreductase (EC 1.8.1.4), encoded by AFV75214.1 or AFV77091.1.
- Isohexadecanoyllipoteichoic acid (n=24), linked, unsubstituted + 24 UDP-N-acetylglucosamine <-> Isohexadecanoyllipoteichoic acid (n=24), linked, N-acetyl-D-glucosamine + 24 UDP in the cytosol. isohexadecanoyl-lipoteichoic acid synthesis (n=24), linked, N-acetylglucosamine substituted (EC 2.7.8.-), encoded by AFV75595.1.
- 1,2-Diacyl-sn-glycerol didodecanoyl + ATP -> ADP + 1,2-didodecanoyl-sn-glycerol 3-phosphate in the cytosol. diacylglycerol kinase (n-C12:0) (EC 2.7.1.107), encoded by AFV76196.1.
- 1,2-didodecanoyl-sn-glycerol 3-phosphate + CTP -> CDP-1,2-didodecanoylglycerol + PPi + H+ in the cytosol. CDP-diacylglycerol synthetase (n-C12:0) (EC 2.7.7.41), encoded by AFV76367.1.
- Tartrate + H+ -> CO2 + Glycerate in the cytosol. (R,R)-tartrate carboxy-lyase (D-glycerate-forming) (EC 4.1.1.73), encoded by AFV77446.1 or AFV77448.1.
- 8-methyl-trans-non-2-enoyl-ACP + NADH + H+ -> 8-methyl-nonanoyl-ACP + NAD in the cytosol. 8-methyl-trans-non-2-enoyl-ACP:NAD+ oxidoreductase (A-specific) (EC 1.3.1.0), encoded by AFV75288.1.
- ATP + NH3 + Undecaprenyl-diphospho-N-acetylmuramoyl--N-acetylglucosamine-L-ala-D-glu-meso-2-6-diaminopimeloyl-D-ala-D-ala -> Undecaprenyl-diphospho-N-acetylmuramoyl-(N-acetylglucosamine)-L-alanyl-D-glutaminyl-meso-2,6-diaminopimeloyl-D-alanyl-D-alanine + ADP + Phosphate + H+ in the cytosol. Undecaprenyl-diphospho-N-acetylmuramoyl-(N-acetylglucosamine)- (EC 6.3.1.2), encoded by AFV75579.1.
- (R)-3-hydroxy-cis-myristol-7-eoyl-[acyl-carrier protein] <-> trans-3-cis-7-myristoleoyl-[acyl-carrier protein] + H2O in the cytosol. 3-hydroxyacyl-[acyl-carrier-protein] dehydratase (n-C14:1) (EC 4.2.1.61), encoded by AFV75265.1.
- Acetamide + H2O -> NH3 + Acetate in the cytosol. Acetamide amidohydrolase (EC 3.5.1.4), encoded by AFV75972.1.
- H2O2 + trdrd -> 2 H2O + trdox in the cytosol. hydrogen peroxide reductase (thioredoxin) (EC 1.11.1.-), encoded by AFV75912.1.
- Myristoyllipoteichoic acid (n=24), linked, unsubstituted + 24 UDP-N-acetylglucosamine <-> Myristoyllipoteichoic acid (n=24), linked, N-acetyl-D-glucosamine + 24 UDP in the cytosol. myristoyl-lipoteichoic acid synthesis (n=24), linked, N-acetylglucosamine substituted (EC 2.7.8.-), encoded by AFV75595.1.
- Protein dithiol + NADP <-> Protein disulfide + NADPH + H+ in the cytosol. protein-dithiol:NADP+ oxidoreductase (EC 1.8.1.8), encoded by AFV77505.1.
- H2O + Cystathionine -> NH3 + Pyruvate + Homocysteine in the cytosol. Cystathionine L-homocysteine-lyase (deaminating) (EC 4.4.1.8), encoded by AFV75486.1.
- H2O + NAD + AIR <-> NADH + 2 Formate + 4 H+ + 4-Amino-5-phosphomethyl-2-methylpyrimidine in the cytosol. 4-amino-2-methyl-5-phosphomethylpyrimidine synthetase, encoded by AFV77282.1.
- S-Adenosyl-L-methionine + 2 H+ + Cobalt-precorrin 2 <-> S-Adenosyl-homocysteine + Cobalt-precorrin 3 in the cytosol. Cobalt-precorrin-2 C(20)-methyltransferase (EC 2.1.1.151), encoded by AFV77307.1.
- 1,2-Diisotetradecanoyl-sn-glycerol + ATP <-> ADP + 1,2-diisotetradecanoyl-sn-glycerol 3-phosphate in the cytosol. isotetradecanoyl-Diacylglycerol kinase (EC 2.7.1.107), encoded by AFV76196.1.
- 1,2-diisotetradecanoyl-sn-glycerol 3-phosphate + CTP -> CDP-1,2-diisotetradecanoylglycerol + PPi + H+ in the cytosol. isotetradecanoyl-phosphatidate cytidylyltransferase (EC 2.7.7.41), encoded by AFV76367.1.
- Isotetradecanoyllipoteichoic acid (n=24), linked, unsubstituted + 24 UDP-N-acetylglucosamine <-> Isotetradecanoyllipoteichoic acid (n=24), linked, N-acetyl-D-glucosamine + 24 UDP in the cytosol. isotetradecanoyl-lipoteichoic acid synthesis (n=24), linked, N-acetylglucosamine substituted (EC 2.7.8.-), encoded by AFV75595.1.
- ATP + PPi + H+ <-> ADP + Triphosphate in the cytosol. polyphosphate kinase (EC 2.7.4.1), encoded by AFV77367.1.
- AMP + Triphosphate <-> ADP + PPi in the cytosol. adenylate kinase (Inorganic triphosphate), encoded by AFV75374.1.
- Reduced-Flavoproteins + 2 Cbi(II) + 2 ATP <-> Oxidized-Flavoproteins + 3 H+ + 2 Triphosphate + 2 Adenosyl cobinamide in the cytosol. rxn42230_c0 (EC 2.5.1.17), encoded by AFV77039.1 or AFV77298.1.
- octadecenoate + ATP + CoA -> Octadecenoyl-CoA + PPi + AMP in the cytosol. fatty-acid--CoA ligase (octadecenoate), encoded by AFV76791.1 or AFV76396.1 or AFV76695.1 or AFV76808.1 or AFV76564.1 or AFV76420.1.
- H2O + TTP -> PPi + 2 H+ + dTMP in the cytosol. Nucleoside triphosphate pyrophosphorylase (dttp) (EC 3.6.1.-), encoded by AFV75107.1.
- 1,2-Diacyl-sn-glycerol ditetradecanoyl + ATP -> ADP + 1,2-ditetradecanoyl-sn-glycerol 3-phosphate in the cytosol. diacylglycerol kinase (n-C14:0) (EC 2.7.1.107), encoded by AFV76196.1.
- 2-Oxobutyrate + 2-Hydroxyethyl-ThPP <-> TPP + 2-Aceto-2-hydroxybutanoate in the cytosol. (S)-2-Aceto-2-hydroxybutanoate pyruvate-lyase (carboxylating) (EC 2.2.1.6), encoded by AFV76271.1 and AFV76272.1.
- 1,2-Diacyl-sn-glycerol dihexadec-9-enoyl + ATP -> ADP + 1,2-dihexadec-9-enoyl-sn-glycerol 3-phosphate in the cytosol. diacylglycerol kinase (n-C16:1) (EC 2.7.1.107), encoded by AFV76196.1.
- 1,2-dihexadec-9-enoyl-sn-glycerol 3-phosphate + CTP -> CDP-1,2-dihexadec-9-enoylglycerol + PPi + H+ in the cytosol. CDP-diacylglycerol synthetase (n-C16:1) (EC 2.7.7.41), encoded by AFV76367.1.
- 5-Hydroxyisourate + H2O -> CO2 + H+ + (R)-Allantoin in the cytosol. rxn04132, no gene assigned.
- H2O + 5-Hydroxyisourate -> Allantoin + CO2 + H+ in the cytosol. rxn04133, no gene assigned.
- Enterobactin + fe3 -> Fe-enterochlin in the extracellular space. enterobactin Fe(III) binding (spontaneous), no gene assigned.
- Succinylbenzoyl-CoA -> CoA + 1-4-Dihydroxy-2-naphthoate in the cytosol. O-Succinylbenzoyl-CoA 1,4-dihydroxy-2-naphthoate-lyase (EC 4.1.3.36), no gene assigned.
- heptosyl-heptosyl-kdo2-lipidA + ATP -> phospho-heptosyl-heptosyl-kdo2-lipidA + ADP + 4 H+ in the cytosol. LPS heptose kinase I (LPS core synthesis), no gene assigned.
- ADP-L-glycero-D-manno-heptose + phospho-heptosyl-heptosyl-kdo2-lipidA -> ADP + heptosyl-phospho-heptosyl-heptosyl-kdo2-lipidA in the cytosol. heptosyltransferase III (LPS core synthesis), no gene assigned.
- heptosyl-phospho-heptosyl-heptosyl-kdo2-lipidA + ATP -> phospho-heptosyl-phospho-heptosyl-heptosyl-kdo2-lipidA + ADP + H+ in the cytosol. LPS heptose kinase II (LPS core synthesis), no gene assigned.
- CMP-KDO + phospho-heptosyl-phospho-heptosyl-heptosyl-kdo2-lipidA -> CMP + H+ + kdo-phospho-heptosyl-phospho-heptosyl-heptosyl-kdo2-lipidA in the cytosol. 3-deoxy-D-manno-octulosonic acid transferase III (LPS core biosynthesis), no gene assigned.
- dTDP-rhamnose + kdo-phospho-heptosyl-phospho-heptosyl-heptosyl-kdo2-lipidA + 4 H+ -> inner core oligosaccharide lipid A + dTDP in the cytosol. rhamnosyltransferase I (LPS core biosynthesis), no gene assigned.
- UDP-glucose + inner core oligosaccharide lipid A -> UDP + 4 H+ + glucosyl-inner core oligosaccharide lipid A in the cytosol. glucosyltransferase I (LPS core synthesis), no gene assigned.
- glucosyl-inner core oligosaccharide lipid A + UDP-glucose -> galactosyl-glucosyl-inner core oligosaccharide lipid A + UDP in the cytosol. galactosyltransferase I (LPS core synthesis), no gene assigned.
- UDP-glucose + galactosyl-glucosyl-inner core oligosaccharide lipid A -> UDP + glucosyl-galactosyl-glucosyl-inner core oligosaccharide lipid A in the cytosol. glucosyltransferase II (LPS core synthesis), no gene assigned.
- glucosyl-galactosyl-glucosyl-inner core oligosaccharide lipid A + UDP-glucose -> UDP + glucosyl-glucosyl-galactosyl-glucosyl-inner core oligosaccharide lipid A in the cytosol. glucosyltransferase III (LPS core synthesis), no gene assigned.
- glucosyl-glucosyl-galactosyl-glucosyl-inner core oligosaccharide lipid A + ADP-L-glycero-D-manno-heptose -> ADP + core oligosaccharide lipid A in the cytosol. heptosyltransferase IV (LPS core synthesis), no gene assigned.
- H2O + Adenosine 3-5-bisphosphate -> Phosphate + AMP in the cytosol. Adenosine 3',5'-bisphosphate 3'-phosphohydrolase (EC 3.1.3.7), no gene assigned.
- 5-Amino-6--5-phosphoribitylaminouracil + 4--1-D-Ribitylamino-5-aminouracil -> Phosphate + 2 6-7-Dimethyl-8--1-D-ribityllumazine in the cytosol. riboflavin synthase alpha chain, no gene assigned.
- NADPH + H+ + 3-Oxohexanoyl-[acp] -> 3-hydroxyhexanoyl-acp + NADP in the cytosol. 3-oxoacyl-[acyl-carrier-protein] reductase, no gene assigned.
- 3-hydroxyhexanoyl-acp -> H2O + (2E)-Hexenoyl-[acp] in the cytosol. 3-hydroxyacyl-[acyl-carrier-protein] dehydrase, no gene assigned.
- NADPH + H+ + 3-oxohexadecanoyl-acp -> 3-hydroxypalmitoyl-acp + NADP in the cytosol. 3-oxoacyl-[acyl-carrier-protein] reductase, no gene assigned.
- 3-hydroxypalmitoyl-acp -> H2O + (2E)-Hexadecenoyl-[acp] in the cytosol. 3-hydroxyacyl-thioester dehydratase, no gene assigned.
- NADPH + H+ + 3-oxodecanoyl-acp -> NADP + 3-hydroxydecanoyl-acp in the cytosol. 3-oxoacyl-[acyl-carrier-protein] reductase, no gene assigned.
- 3-hydroxydecanoyl-acp -> H2O + (2E)-Decenoyl-[acp] in the cytosol. 3-hydroxyacyl-[acyl-carrier-protein] dehydrase, no gene assigned.
- Chlorophyll b + NADP -> 7(1)-Hydroxychlorophyll a + NADPH + O2 in the cytosol. RXN-7678, no gene assigned.
- NH3 + phosphoribulosylformimino-AICAR-phosphate -> H2O + H+ + D-erythro-imidazol-glycerol-phosphate + AICAR in the cytosol. rxn47493_c0, no gene assigned.
- H2O + NO + Cytochrome-C-red -> H+ + Nitrite + Cytochrome-C-ox in the cytosol. Nitrite reductase cytochrome-c type, no gene assigned.
- H2CO3 + Holo-[carboxylase] + ATP -> Carboxybiotin-carboxyl-carrier protein + ADP + Phosphate + H+ in the cytosol. biotin-carboxyl-carrier-protein:carbon-dioxide ligase (ADP-forming) (EC 6.3.4.14), encoded by AFV76516.1 and AFV77100.1 and AFV76515.1.
- Acetyl-CoA + Carboxybiotin-carboxyl-carrier protein -> Malonyl-CoA + Holo-[carboxylase] in the cytosol. Acetyl-CoA:carbon-dioxide ligase (ADP-forming) (EC 6.4.1.2), encoded by (AFV76541.1 or AFV75706.1 or AFV75346.1) and (AFV76541.1 or AFV75706.1 or AFV75345.1).